Pathway: Biosynthesis of secondary metabolites - Elizabethkingia sp. M8 (part 1 of 2)
KEGG pathway eliz01110
Organism: Elizabethkingia sp. M8 (Prokaryotes > Bacteria > Bacteroidota > Elizabethkingia)
Genes are placed on KEGG's reference pathway by orthology. The organism may not use every step.
Class: Pathway map

[Valine/isoleucine biosynthesis, pyruvate => valine / 2-oxobutanoate => isoleucine (module M00019, complete in this genome)]
Step 1: Pyruvate <=> (S)-2-Acetolactate. (S)-2-Acetolactate + CO2 <=> 2 Pyruvate (R00226, EC 2.2.1.6). Catalysed by acetolactate synthase I/II/III large subunit: ilvB (JCR23_13990); acetolactate synthase I/III small subunit: ilvN (JCR23_13995).
Step 2: (S)-2-Acetolactate <=> 3-Hydroxy-3-methyl-2-oxobutanoic acid (R05071, EC 1.1.1.86). Catalysed by ketol-acid reductoisomerase: ilvC (JCR23_14000).
Step 3: 3-Hydroxy-3-methyl-2-oxobutanoic acid <=> (R)-2,3-Dihydroxy-3-methylbutanoate. (R)-2,3-Dihydroxy-3-methylbutanoate + NADP+ <=> 3-Hydroxy-3-methyl-2-oxobutanoic acid + NADPH + H+ (R04440, EC 1.1.1.86). Catalysed by ketol-acid reductoisomerase: ilvC.
* Alternative to steps 2-3: (S)-2-Acetolactate => (R)-2,3-Dihydroxy-3-methylbutanoate. (R)-2,3-Dihydroxy-3-methylbutanoate + NADP+ <=> (S)-2-Acetolactate + NADPH + H+ (R04439, EC 1.1.1.86). Catalysed by ketol-acid reductoisomerase: ilvC.
Step 4: (R)-2,3-Dihydroxy-3-methylbutanoate <=> 3-Methyl-2-oxobutanoic acid. (R)-2,3-Dihydroxy-3-methylbutanoate <=> 3-Methyl-2-oxobutanoic acid + H2O (R04441, EC 4.2.1.9). Catalysed by dihydroxy-acid dehydratase: ilvD (JCR23_13985).
Step 5: 3-Methyl-2-oxobutanoic acid <=> L-Valine. L-Valine + 2-Oxoglutarate <=> 3-Methyl-2-oxobutanoic acid + L-Glutamate (R01214, EC 2.6.1.42). Catalysed by branched-chain amino acid aminotransferase: JCR23_18250.
Step 6: New starting compound: 2-Oxobutanoate <=> (S)-2-Aceto-2-hydroxybutanoate. Pyruvate + 2-Oxobutanoate <=> (S)-2-Aceto-2-hydroxybutanoate + CO2 (R08648, EC 2.2.1.6). Catalysed by acetolactate synthase I/II/III large subunit: ilvB; acetolactate synthase I/III small subunit: ilvN.
Step 7: (S)-2-Aceto-2-hydroxybutanoate <=> (R)-3-Hydroxy-3-methyl-2-oxopentanoate (R05069, EC 1.1.1.86). Catalysed by ketol-acid reductoisomerase: ilvC.
Step 8: (R)-3-Hydroxy-3-methyl-2-oxopentanoate <=> (R)-2,3-Dihydroxy-3-methylpentanoate. (R)-2,3-Dihydroxy-3-methylpentanoate + NADP+ <=> (R)-3-Hydroxy-3-methyl-2-oxopentanoate + NADPH + H+ (R05068, EC 1.1.1.86). Catalysed by ketol-acid reductoisomerase: ilvC.
Step 9: (R)-2,3-Dihydroxy-3-methylpentanoate <=> (S)-3-Methyl-2-oxopentanoic acid. (R)-2,3-Dihydroxy-3-methylpentanoate <=> (S)-3-Methyl-2-oxopentanoic acid + H2O (R05070, EC 4.2.1.9). Catalysed by dihydroxy-acid dehydratase: ilvD.
Step 10: (S)-3-Methyl-2-oxopentanoic acid <=> L-Isoleucine. L-Isoleucine + 2-Oxoglutarate <=> (S)-3-Methyl-2-oxopentanoic acid + L-Glutamate (R02199, EC 2.6.1.42). Catalysed by branched-chain amino acid aminotransferase: JCR23_18250.

[Histidine biosynthesis, PRPP => histidine (module M00026, complete in this genome)]
Step 1: 5-Phospho-alpha-D-ribose 1-diphosphate <=> 1-(5-Phospho-D-ribosyl)-ATP. 1-(5-Phospho-D-ribosyl)-ATP + Diphosphate <=> ATP + 5-Phospho-alpha-D-ribose 1-diphosphate (R01071, EC 2.4.2.17). Catalysed by ATP phosphoribosyltransferase: JCR23_02830.
Step 2: 1-(5-Phospho-D-ribosyl)-ATP <=> Phosphoribosyl-AMP. 1-(5-Phospho-D-ribosyl)-ATP + H2O <=> Phosphoribosyl-AMP + Diphosphate (R04035, EC 3.6.1.31). Catalysed by phosphoribosyl-AMP cyclohydrolase / phosphoribosyl-ATP pyrophosphohydrolase: JCR23_02880.
Step 3: Phosphoribosyl-AMP <=> 5-(5-Phospho-D-ribosylaminoformimino)-1-(5-phosphoribosyl)-imidazole-4-carboxamide. Phosphoribosyl-AMP + H2O <=> 5-(5-Phospho-D-ribosylaminoformimino)-1-(5-phosphoribosyl)-imidazole-4-carboxamide (R04037, EC 3.5.4.19). Catalysed by phosphoribosyl-AMP cyclohydrolase / phosphoribosyl-ATP pyrophosphohydrolase: JCR23_02880.
Step 4: 5-(5-Phospho-D-ribosylaminoformimino)-1-(5-phosphoribosyl)-imidazole-4-carboxamide <=> N-(5'-Phospho-D-1'-ribulosylformimino)-5-amino-1-(5''-phospho-D-ribosyl)-4-imidazolecarboxamide (R04640, EC 5.3.1.16). Catalysed by phosphoribosylformimino-5-aminoimidazole carboxamide ribotide isomerase: hisA (JCR23_02865).
Step 5: N-(5'-Phospho-D-1'-ribulosylformimino)-5-amino-1-(5''-phospho-D-ribosyl)-4-imidazolecarboxamide <=> D-erythro-1-(Imidazol-4-yl)glycerol 3-phosphate. N-(5'-Phospho-D-1'-ribulosylformimino)-5-amino-1-(5''-phospho-D-ribosyl)-4-imidazolecarboxamide + L-Glutamine <=> D-erythro-1-(Imidazol-4-yl)glycerol 3-phosphate + 1-(5'-Phosphoribosyl)-5-amino-4-imidazolecarboxamide + L-Glutamate (R04558, EC 4.3.2.10). Catalysed by imidazole glycerol-phosphate synthase subunit HisF: hisF (JCR23_02875); imidazole glycerol-phosphate synthase subunit HisH: hisH (JCR23_02855).
Step 6: D-erythro-1-(Imidazol-4-yl)glycerol 3-phosphate <=> 3-(Imidazol-4-yl)-2-oxopropyl phosphate. D-erythro-1-(Imidazol-4-yl)glycerol 3-phosphate <=> 3-(Imidazol-4-yl)-2-oxopropyl phosphate + H2O (R03457, EC 4.2.1.19). Catalysed by imidazoleglycerol-phosphate dehydratase / histidinol-phosphatase: hisB (JCR23_02850).
Step 7: 3-(Imidazol-4-yl)-2-oxopropyl phosphate <=> L-Histidinol phosphate. L-Histidinol phosphate + 2-Oxoglutarate <=> 3-(Imidazol-4-yl)-2-oxopropyl phosphate + L-Glutamate (R03243, EC 2.6.1.9). Catalysed by histidinol-phosphate aminotransferase: hisC (JCR23_02840).
Step 8: L-Histidinol phosphate <=> L-Histidinol. L-Histidinol phosphate + H2O <=> L-Histidinol + Orthophosphate (R03013, EC 3.1.3.15). Catalysed by imidazoleglycerol-phosphate dehydratase / histidinol-phosphatase: hisB.
Step 9: L-Histidinol <=> L-Histidinal. L-Histidinol + NAD+ <=> L-Histidinal + NADH + H+ (R03012, EC 1.1.1.23). Catalysed by histidinol dehydrogenase: hisD (JCR23_02835).
Step 10: L-Histidinal <=> L-Histidine. L-Histidinal + H2O + NAD+ <=> L-Histidine + NADH + H+ (R01163, EC 1.1.1.23). Catalysed by histidinol dehydrogenase: hisD.

[Siroheme biosynthesis, glutamyl-tRNA => siroheme (module M00846, complete in this genome)]
Step 1: L-Glutamyl-tRNA(Glu) <=> (S)-4-Amino-5-oxopentanoate. L-Glutamyl-tRNA(Glu) + NADPH + H+ <=> (S)-4-Amino-5-oxopentanoate + tRNA(Glu) + NADP+ (R04109, EC 1.2.1.70). Catalysed by glutamyl-tRNA reductase: hemA (JCR23_10875).
Step 2: (S)-4-Amino-5-oxopentanoate <=> 5-Aminolevulinate. 5-Aminolevulinate <=> (S)-4-Amino-5-oxopentanoate (R02272, EC 5.4.3.8). Catalysed by glutamate-1-semialdehyde 2,1-aminomutase: hemL (JCR23_15325).
Step 3: 5-Aminolevulinate <=> Porphobilinogen. 2 5-Aminolevulinate <=> Porphobilinogen + 2 H2O (R00036, EC 4.2.1.24). Catalysed by porphobilinogen synthase: hemB (JCR23_15100).
Step 4: Porphobilinogen <=> Hydroxymethylbilane. 4 Porphobilinogen + H2O <=> Hydroxymethylbilane + 4 Ammonia (R00084, EC 2.5.1.61). Catalysed by hydroxymethylbilane synthase: hemC (JCR23_10870).
Step 5: Hydroxymethylbilane <=> Uroporphyrinogen III. Hydroxymethylbilane <=> Uroporphyrinogen III + H2O (R03165, EC 4.2.1.75). Catalysed by uroporphyrinogen-III synthase: JCR23_09325, JCR23_10865.
Step 6: Uroporphyrinogen III <=> Precorrin 2. 2 S-Adenosyl-L-methionine + Uroporphyrinogen III <=> 2 S-Adenosyl-L-homocysteine + Precorrin 2 (R03194, EC 2.1.1.107). Catalysed by uroporphyrin-III C-methyltransferase / precorrin-2 dehydrogenase / sirohydrochlorin ferrochelatase: cobA (JCR23_14940).
Step 7: Precorrin 2 <=> Sirohydrochlorin. Precorrin 2 + NAD+ <=> Sirohydrochlorin + NADH + H+ (R03947, EC 1.3.1.76). Catalysed by uroporphyrin-III C-methyltransferase / precorrin-2 dehydrogenase / sirohydrochlorin ferrochelatase: cobA.
Step 8: Sirohydrochlorin <=> Siroheme. Siroheme + 2 H+ <=> Fe2+ + Sirohydrochlorin (R02864, EC 4.99.1.4). Catalysed by uroporphyrin-III C-methyltransferase / precorrin-2 dehydrogenase / sirohydrochlorin ferrochelatase: cobA.

[Tryptophan biosynthesis, chorismate => tryptophan (module M00023, complete in this genome)]
Step 1: Chorismate <=> Anthranilate. Chorismate + Ammonia <=> Anthranilate + Pyruvate + H2O (R00985, EC 4.1.3.27). Catalysed by anthranilate synthase component I: JCR23_18695; anthranilate synthase component II: JCR23_18685. Alternatively: Chorismate + L-Glutamine <=> Anthranilate + Pyruvate + L-Glutamate (R00986, EC 4.1.3.27). Catalysed by anthranilate synthase component I: JCR23_18695; anthranilate synthase component II: JCR23_18685.
Step 2: Anthranilate <=> N-(5-Phospho-D-ribosyl)anthranilate. N-(5-Phospho-D-ribosyl)anthranilate + Diphosphate <=> Anthranilate + 5-Phospho-alpha-D-ribose 1-diphosphate (R01073, EC 2.4.2.18). Catalysed by anthranilate phosphoribosyltransferase: trpD (JCR23_18680).
Step 3: N-(5-Phospho-D-ribosyl)anthranilate <=> 1-(2-Carboxyphenylamino)-1-deoxy-D-ribulose 5-phosphate (R03509, EC 5.3.1.24). Catalysed by phosphoribosylanthranilate isomerase: JCR23_18670.
Step 4: 1-(2-Carboxyphenylamino)-1-deoxy-D-ribulose 5-phosphate <=> Indoleglycerol phosphate. 1-(2-Carboxyphenylamino)-1-deoxy-D-ribulose 5-phosphate <=> Indoleglycerol phosphate + CO2 + H2O (R03508, EC 4.1.1.48). Catalysed by indole-3-glycerol phosphate synthase: trpC (JCR23_18675).
Step 5: Indoleglycerol phosphate <=> L-Tryptophan. L-Serine + Indoleglycerol phosphate <=> L-Tryptophan + D-Glyceraldehyde 3-phosphate + H2O (R02722, EC 4.2.1.20). Catalysed by tryptophan synthase alpha chain: JCR23_18660; tryptophan synthase beta chain: trpB (JCR23_18665).

[Glyoxylate cycle (module M00012, complete in this genome)]
Step 1: Acetyl-CoA + Oxaloacetate <=> Citrate. Citrate + CoA <=> Acetyl-CoA + H2O + Oxaloacetate (R00351, EC 2.3.3.1). Catalysed by citrate synthase: JCR23_12550.
Step 2: Citrate <=> cis-Aconitate. Citrate <=> cis-Aconitate + H2O (R01325, EC 4.2.1.3). Catalysed by aconitate hydratase: JCR23_11630, acnA (JCR23_17135).
Step 3: cis-Aconitate <=> Isocitrate. Isocitrate <=> cis-Aconitate + H2O (R01900, EC 4.2.1.3). Catalysed by aconitate hydratase: JCR23_11630, acnA.
Step 4: Isocitrate <=> Glyoxylate. Isocitrate <=> Succinate + Glyoxylate (R00479, EC 4.1.3.1). Catalysed by isocitrate/methylisocitrate lyase: aceA (JCR23_15185).
Step 5: Acetyl-CoA + Glyoxylate <=> (S)-Malate. (S)-Malate + CoA <=> Acetyl-CoA + H2O + Glyoxylate (R00472, EC 2.3.3.9). Catalysed by malate synthase: aceB (JCR23_15180).
Step 6: (S)-Malate <=> Oxaloacetate. (S)-Malate + NAD+ <=> Oxaloacetate + NADH + H+ (R00342, EC 1.1.1.37). Catalysed by malate dehydrogenase: JCR23_15615.

[Threonine biosynthesis, aspartate => homoserine => threonine (module M00018, complete in this genome)]
Step 1: L-Aspartate <=> 4-Phospho-L-aspartate. ATP + L-Aspartate <=> ADP + 4-Phospho-L-aspartate (R00480, EC 2.7.2.4). Catalysed by aspartate kinase: JCR23_05905, JCR23_06520; bifunctional aspartokinase / homoserine dehydrogenase 1: thrA (JCR23_00315), thrA (JCR23_12735).
Step 2: 4-Phospho-L-aspartate <=> L-Aspartate 4-semialdehyde. L-Aspartate 4-semialdehyde + Orthophosphate + NADP+ <=> 4-Phospho-L-aspartate + NADPH + H+ (R02291, EC 1.2.1.11). Catalysed by aspartate-semialdehyde dehydrogenase: JCR23_11860.
Step 3: L-Aspartate 4-semialdehyde <=> L-Homoserine. L-Homoserine + NAD+ <=> L-Aspartate 4-semialdehyde + NADH + H+ (R01773, EC 1.1.1.3). Catalysed by bifunctional aspartokinase / homoserine dehydrogenase 1: thrA. Alternatively: L-Homoserine + NADP+ <=> L-Aspartate 4-semialdehyde + NADPH + H+ (R01775, EC 1.1.1.3). Catalysed by bifunctional aspartokinase / homoserine dehydrogenase 1: thrA.
Step 4: L-Homoserine <=> O-Phospho-L-homoserine. ATP + L-Homoserine <=> ADP + O-Phospho-L-homoserine (R01771, EC 2.7.1.39). Catalysed by homoserine kinase: JCR23_00320.
Step 5: O-Phospho-L-homoserine <=> L-Threonine. O-Phospho-L-homoserine + H2O <=> L-Threonine + Orthophosphate (R01466, EC 4.2.3.1). Catalysed by threonine synthase: thrC (JCR23_00325).

[Lycopene biosynthesis, geranylgeranyl-PP => lycopene (module M00097, complete in this genome)]
Step 1: Geranylgeranyl diphosphate <=> Prephytoene diphosphate. 2 Geranylgeranyl diphosphate <=> Diphosphate + Prephytoene diphosphate (R02065, EC 2.5.1.32). Catalysed by 15-cis-phytoene synthase: JCR23_05960.
Step 2: Prephytoene diphosphate <=> 15-cis-Phytoene. Prephytoene diphosphate <=> Diphosphate + 15-cis-Phytoene (R04218, EC 2.5.1.32). Catalysed by 15-cis-phytoene synthase: JCR23_05960.
Step 3: 15-cis-Phytoene <=> 15,9'-dicis-Phytofluene. Reaction R09653. No gene is listed for this step.
Step 4: 15,9'-dicis-Phytofluene <=> 9,15,9'-tricis-zeta-Carotene. Reaction R09654. No gene is listed for this step.
Step 5: 9,15,9'-tricis-zeta-Carotene <=> 9,9'-dicis-zeta-Carotene. Reaction R09655. No gene is listed for this step.
Step 6: 9,9'-dicis-zeta-Carotene <=> 7,9,9'-tricis-Neurosporene. Reaction R09656. No gene is listed for this step.
Step 7: 7,9,9'-tricis-Neurosporene <=> 7,9,7',9'-tetracis-Lycopene. Reaction R09658. No gene is listed for this step.
Step 8: 7,9,7',9'-tetracis-Lycopene <=> Lycopene. Reaction R07512. No gene is listed for this step.
Step 9: From the product of step 2: 15-cis-Phytoene <=> all-trans-Phytofluene. 15-cis-Phytoene + Acceptor <=> all-trans-Phytofluene + Reduced acceptor (R09692, EC 1.3.99.28, 1.3.99.29, 1.3.99.31). Catalysed by phytoene desaturase: crtI (JCR23_05965).
Step 10: all-trans-Phytofluene <=> all-trans-zeta-Carotene. all-trans-Phytofluene + Acceptor <=> all-trans-zeta-Carotene + Reduced acceptor (R04787, EC 1.3.99.28, 1.3.99.29, 1.3.99.31). Catalysed by phytoene desaturase: crtI.
Step 11: all-trans-zeta-Carotene <=> all-trans-Neurosporene. all-trans-zeta-Carotene + Reduced acceptor + Oxygen <=> all-trans-Neurosporene + 2 H2O + Acceptor (R04798, EC 1.3.99.26, 1.3.99.28, 1.3.99.31). Catalysed by phytoene desaturase: crtI.
Step 12: all-trans-Neurosporene <=> Lycopene. all-trans-Neurosporene + Reduced acceptor + Oxygen <=> Lycopene + Acceptor + 2 H2O (R04800, EC 1.3.99.26, 1.3.99.31). Catalysed by phytoene desaturase: crtI.

[Leucine biosynthesis, 2-oxoisovalerate => 2-oxoisocaproate (module M00432, complete in this genome)]
Step 1: 3-Methyl-2-oxobutanoic acid + Acetyl-CoA <=> alpha-Isopropylmalate. alpha-Isopropylmalate + CoA <=> Acetyl-CoA + 3-Methyl-2-oxobutanoic acid + H2O (R01213, EC 2.3.3.13). Catalysed by 2-isopropylmalate synthase: JCR23_01970.
Step 2: alpha-Isopropylmalate <=> (2R,3S)-3-Isopropylmalate. alpha-Isopropylmalate <=> 2-Isopropylmaleate + H2O (R03968, EC 4.2.1.33). Catalysed by 3-isopropylmalate/(R)-2-methylmalate dehydratase large subunit: leuC (JCR23_01965); 3-isopropylmalate/(R)-2-methylmalate dehydratase small subunit: leuD (JCR23_01960). Then: (2R,3S)-3-Isopropylmalate <=> 2-Isopropylmaleate + H2O (R04001, EC 4.2.1.33). Catalysed by 3-isopropylmalate/(R)-2-methylmalate dehydratase large subunit: leuC; 3-isopropylmalate/(R)-2-methylmalate dehydratase small subunit: leuD.
Step 3: (2R,3S)-3-Isopropylmalate => 4-Methyl-2-oxopentanoate. (2R,3S)-3-Isopropylmalate + NAD+ <=> (2S)-2-Isopropyl-3-oxosuccinate + NADH + H+ (R04426, EC 1.1.1.85). Catalysed by 3-isopropylmalate dehydrogenase: leuB (JCR23_01955). Then: 4-Methyl-2-oxopentanoate + CO2 <=> (2S)-2-Isopropyl-3-oxosuccinate (R01652). Non-enzymatic.

[dTDP-L-Rha biosynthesis, Glc-1P => dTDP-L-Rha (module M00793, complete in this genome)]
Step 1: D-Glucose 1-phosphate <=> dTDP-glucose. dTTP + D-Glucose 1-phosphate <=> Diphosphate + dTDP-glucose (R02328, EC 2.7.7.24). Catalysed by glucose-1-phosphate thymidylyltransferase: rfbA (JCR23_14795).
Step 2: dTDP-glucose <=> dTDP-4-oxo-6-deoxy-D-glucose. dTDP-glucose <=> dTDP-4-oxo-6-deoxy-D-glucose + H2O (R06513, EC 4.2.1.46). Catalysed by dTDP-glucose 4,6-dehydratase: rfbB (JCR23_14790).
Step 3: dTDP-4-oxo-6-deoxy-D-glucose <=> dTDP-4-dehydro-beta-L-rhamnose (R06514, EC 5.1.3.13). Catalysed by dTDP-4-dehydrorhamnose 3,5-epimerase: rfbC (JCR23_14785).
Step 4: dTDP-4-dehydro-beta-L-rhamnose <=> dTDP-L-rhamnose. dTDP-L-rhamnose + NADP+ <=> dTDP-4-dehydro-beta-L-rhamnose + NADPH + H+ (R02777, EC 1.1.1.133). Catalysed by dTDP-4-dehydrorhamnose reductase: rfbD (JCR23_09195), JCR23_11070.

[C10-C20 isoprenoid biosynthesis, bacteria (module M00364, complete in this genome)]
Step 1: Dimethylallyl diphosphate + Isopentenyl diphosphate <=> Geranyl diphosphate. Dimethylallyl diphosphate + Isopentenyl diphosphate <=> Diphosphate + Geranyl diphosphate (R01658, EC 2.5.1.1). Catalysed by geranylgeranyl diphosphate synthase, type II: JCR23_16600.
Step 2: Geranyl diphosphate + Isopentenyl diphosphate <=> trans,trans-Farnesyl diphosphate. Geranyl diphosphate + Isopentenyl diphosphate <=> Diphosphate + trans,trans-Farnesyl diphosphate (R02003, EC 2.5.1.10). Catalysed by geranylgeranyl diphosphate synthase, type II: JCR23_16600.
Step 3: trans,trans-Farnesyl diphosphate + Isopentenyl diphosphate <=> Geranylgeranyl diphosphate. trans,trans-Farnesyl diphosphate + Isopentenyl diphosphate <=> Diphosphate + Geranylgeranyl diphosphate (R02061, EC 2.5.1.29). Catalysed by geranylgeranyl diphosphate synthase, type II: JCR23_16600.

[Cysteine biosynthesis, serine => cysteine (module M00021, complete in this genome)]
Step 1: L-Serine <=> O-Acetyl-L-serine. L-Serine + Acetyl-CoA <=> O-Acetyl-L-serine + CoA (R00586, EC 2.3.1.30). Catalysed by serine O-acetyltransferase: JCR23_14425, JCR23_14930.
Step 2: O-Acetyl-L-serine + Hydrogen sulfide <=> L-Cysteine. O-Acetyl-L-serine + Hydrogen sulfide <=> L-Cysteine + Acetate (R00897, EC 2.5.1.47). Catalysed by cysteine synthase: cysK (JCR23_14935).

[Riboflavin biosynthesis, plants and bacteria, GTP => riboflavin/FMN/FAD (module M00125, partly present)]
Step 1: GTP <=> 2,5-Diamino-6-(5-phospho-D-ribosylamino)pyrimidin-4(3H)-one. GTP + 4 H2O <=> Formate + 2,5-Diamino-6-(5-phospho-D-ribosylamino)pyrimidin-4(3H)-one + 2 Orthophosphate (R00425, EC 3.5.4.25). Catalysed by GTP cyclohydrolase II: ribA (JCR23_13580), ribA (JCR23_15555); 3,4-dihydroxy 2-butanone 4-phosphate synthase / GTP cyclohydrolase II: ribB (JCR23_07960).
Step 2: 2,5-Diamino-6-(5-phospho-D-ribosylamino)pyrimidin-4(3H)-one <=> 5-Amino-6-(5'-phosphoribosylamino)uracil. 2,5-Diamino-6-(5-phospho-D-ribosylamino)pyrimidin-4(3H)-one + H2O <=> 5-Amino-6-(5'-phosphoribosylamino)uracil + Ammonia (R03459, EC 3.5.4.26). Catalysed by diaminohydroxyphosphoribosylaminopyrimidine deaminase / 5-amino-6-(5-phosphoribosylamino)uracil reductase: ribD (JCR23_06315).
Step 3: 5-Amino-6-(5'-phosphoribosylamino)uracil <=> 5-Amino-6-(5'-phospho-D-ribitylamino)uracil. 5-Amino-6-(5'-phospho-D-ribitylamino)uracil + NADP+ <=> 5-Amino-6-(5'-phosphoribosylamino)uracil + NADPH + H+ (R03458, EC 1.1.1.193). Catalysed by diaminohydroxyphosphoribosylaminopyrimidine deaminase / 5-amino-6-(5-phosphoribosylamino)uracil reductase: ribD.
Step 4: 5-Amino-6-(5'-phospho-D-ribitylamino)uracil <=> 5-Amino-6-(1-D-ribitylamino)uracil. Reaction R07280. No gene is listed for this step.
Step 5: New starting compound: D-Ribulose 5-phosphate <=> L-3,4-Dihydroxybutan-2-one 4-phosphate. D-Ribulose 5-phosphate <=> L-3,4-Dihydroxybutan-2-one 4-phosphate + Formate (R07281, EC 4.1.99.12). Catalysed by 3,4-dihydroxy 2-butanone 4-phosphate synthase: ribB (JCR23_07720); 3,4-dihydroxy 2-butanone 4-phosphate synthase / GTP cyclohydrolase II: ribB.
Step 6: 5-Amino-6-(1-D-ribitylamino)uracil + L-3,4-Dihydroxybutan-2-one 4-phosphate <=> 6,7-Dimethyl-8-(D-ribityl)lumazine. 5-Amino-6-(1-D-ribitylamino)uracil + L-3,4-Dihydroxybutan-2-one 4-phosphate <=> 6,7-Dimethyl-8-(D-ribityl)lumazine + 2 H2O + Orthophosphate (R04457, EC 2.5.1.78). Catalysed by 6,7-dimethyl-8-ribityllumazine synthase: JCR23_09400.
Step 7: 6,7-Dimethyl-8-(D-ribityl)lumazine <=> Riboflavin. 2 6,7-Dimethyl-8-(D-ribityl)lumazine <=> Riboflavin + 5-Amino-6-(1-D-ribitylamino)uracil (R00066, EC 2.5.1.9). Catalysed by riboflavin synthase: JCR23_08740.
Step 8: Riboflavin <=> FMN. ATP + Riboflavin <=> ADP + FMN (R00549, EC 2.7.1.26). Catalysed by riboflavin kinase / FMN adenylyltransferase: JCR23_02190.
Step 9: FMN <=> FAD. ATP + FMN <=> Diphosphate + FAD (R00161, EC 2.7.7.2). Catalysed by riboflavin kinase / FMN adenylyltransferase: JCR23_02190.

[Heme biosynthesis, plants and bacteria, glutamate => heme (module M00121, partly present)]
Step 1: L-Glutamate <=> L-Glutamyl-tRNA(Glu). Reaction R05578. No gene is listed for this step.
Step 2: L-Glutamyl-tRNA(Glu) <=> (S)-4-Amino-5-oxopentanoate. Reaction R04109 (hemA), as in step 1 of module M00846.
Step 3: (S)-4-Amino-5-oxopentanoate <=> 5-Aminolevulinate. Reaction R02272 (hemL), as in step 2 of module M00846.
Step 4: 5-Aminolevulinate <=> Porphobilinogen. Reaction R00036 (hemB), as in step 3 of module M00846.
Step 5: Porphobilinogen <=> Hydroxymethylbilane. Reaction R00084 (hemC), as in step 4 of module M00846.
Step 6: Hydroxymethylbilane <=> Uroporphyrinogen III. Reaction R03165 (JCR23_09325, JCR23_10865), as in step 5 of module M00846.
Step 7: Uroporphyrinogen III <=> Coproporphyrinogen III. Uroporphyrinogen III <=> Coproporphyrinogen III + 4 CO2 (R03197, EC 4.1.1.37). Catalysed by uroporphyrinogen decarboxylase: hemE (JCR23_10860).
Step 8: Coproporphyrinogen III <=> Protoporphyrinogen IX. Coproporphyrinogen III + 2 S-Adenosyl-L-methionine <=> Protoporphyrinogen IX + 2 CO2 + 2 L-Methionine + 2 5'-Deoxyadenosine (R06895, EC 1.3.98.3). Catalysed by oxygen-independent coproporphyrinogen III oxidase: hemN (JCR23_18975).
Step 9: Protoporphyrinogen IX => Protoporphyrin. Protoporphyrinogen IX + 3 Acceptor <=> Protoporphyrin + 3 Reduced acceptor (R12605, EC 1.3.99.-). Catalysed by protoporphyrinogen IX oxidase: JCR23_02775.
Step 10: Protoporphyrin <=> Heme. Protoporphyrin + Fe2+ <=> Heme + 2 H+ (R00310, EC 4.98.1.1). Catalysed by protoporphyrin/coproporphyrin ferrochelatase: hemH (JCR23_08075).

[Lysine biosynthesis, DAP aminotransferase pathway, aspartate => lysine (module M00527, partly present)]
Step 1: L-Aspartate <=> 4-Phospho-L-aspartate. Reaction R00480 (JCR23_05905, JCR23_06520, thrA), as in step 1 of module M00018.
Step 2: 4-Phospho-L-aspartate <=> L-Aspartate 4-semialdehyde. Reaction R02291 (JCR23_11860), as in step 2 of module M00018.
Step 3: L-Aspartate 4-semialdehyde <=> (2S,4S)-4-Hydroxy-2,3,4,5-tetrahydrodipicolinate. L-Aspartate 4-semialdehyde + Pyruvate <=> (2S,4S)-4-Hydroxy-2,3,4,5-tetrahydrodipicolinate + H2O (R10147, EC 4.3.3.7). Catalysed by 4-hydroxy-tetrahydrodipicolinate synthase: JCR23_13035, JCR23_15350.
Step 4: (2S,4S)-4-Hydroxy-2,3,4,5-tetrahydrodipicolinate <=> 2,3,4,5-Tetrahydrodipicolinate. 2,3,4,5-Tetrahydrodipicolinate + NAD+ + H2O <=> (2S,4S)-4-Hydroxy-2,3,4,5-tetrahydrodipicolinate + NADH + H+ (R04198, EC 1.17.1.8). Catalysed by 4-hydroxy-tetrahydrodipicolinate reductase: dapB (JCR23_06965), JCR23_08340, dapB (JCR23_16650). Alternatively: 2,3,4,5-Tetrahydrodipicolinate + NADP+ + H2O <=> (2S,4S)-4-Hydroxy-2,3,4,5-tetrahydrodipicolinate + NADPH + H+ (R04199, EC 1.17.1.8). Catalysed by 4-hydroxy-tetrahydrodipicolinate reductase: dapB, JCR23_08340.
Step 5: 2,3,4,5-Tetrahydrodipicolinate <=> LL-2,6-Diaminoheptanedioate. Reaction R07613. No gene is listed for this step.
Step 6: LL-2,6-Diaminoheptanedioate <=> meso-2,6-Diaminoheptanedioate (R02735, EC 5.1.1.7). Catalysed by diaminopimelate epimerase: JCR23_02310.
Step 7: meso-2,6-Diaminoheptanedioate <=> L-Lysine. meso-2,6-Diaminoheptanedioate <=> L-Lysine + CO2 (R00451, EC 4.1.1.20). Catalysed by diaminopimelate decarboxylase: lysA (JCR23_09640).

[Menaquinone biosynthesis, chorismate (+ polyprenyl-PP) => menaquinol (module M00116, partly present)]
Step 1: Chorismate <=> Isochorismate (R01717, EC 5.4.4.2). Catalysed by isochorismate synthase: JCR23_06920.
Step 2: Isochorismate <=> 2-Succinyl-5-enolpyruvyl-6-hydroxy-3-cyclohexene-1-carboxylate. Isochorismate + 2-Oxoglutarate <=> 2-Succinyl-5-enolpyruvyl-6-hydroxy-3-cyclohexene-1-carboxylate + CO2 (R08165, EC 2.2.1.9). Catalysed by 2-succinyl-5-enolpyruvyl-6-hydroxy-3-cyclohexene-1-carboxylate synthase: menD (JCR23_10020).
Step 3: 2-Succinyl-5-enolpyruvyl-6-hydroxy-3-cyclohexene-1-carboxylate <=> (1R,6R)-6-Hydroxy-2-succinylcyclohexa-2,4-diene-1-carboxylate. Reaction R08166. No gene is listed for this step.
Step 4: (1R,6R)-6-Hydroxy-2-succinylcyclohexa-2,4-diene-1-carboxylate <=> 2-Succinylbenzoate. Reaction R04031. No gene is listed for this step.
Step 5: 2-Succinylbenzoate <=> 2-Succinylbenzoyl-CoA. ATP + 2-Succinylbenzoate + CoA <=> AMP + Diphosphate + 2-Succinylbenzoyl-CoA (R04030, EC 6.2.1.26). Catalysed by o-succinylbenzoate---CoA ligase: JCR23_07475.
Step 6: 2-Succinylbenzoyl-CoA <=> 1,4-Dihydroxy-2-naphthoyl-CoA. 2-Succinylbenzoyl-CoA <=> 1,4-Dihydroxy-2-naphthoyl-CoA + H2O (R07263, EC 4.1.3.36). Catalysed by naphthoate synthase: JCR23_02275.
Step 7: 1,4-Dihydroxy-2-naphthoyl-CoA <=> 1,4-Dihydroxy-2-naphthoate. 1,4-Dihydroxy-2-naphthoyl-CoA + H2O <=> 1,4-Dihydroxy-2-naphthoate + CoA (R07262, EC 3.1.2.28). Catalysed by 1,4-dihydroxy-2-naphthoyl-CoA hydrolase: JCR23_06915.
Step 8: 1,4-Dihydroxy-2-naphthoate + all-trans-Polyprenyl diphosphate <=> Demethylmenaquinol. all-trans-Polyprenyl diphosphate + 1,4-Dihydroxy-2-naphthoate <=> Demethylmenaquinol + Diphosphate + CO2 (R10757, EC 2.5.1.74). Catalysed by 1,4-dihydroxy-2-naphthoate polyprenyltransferase: menA (JCR23_02270).
Step 9: Demethylmenaquinol <=> Menaquinol. Demethylmenaquinol + S-Adenosyl-L-methionine <=> Menaquinol + S-Adenosyl-L-homocysteine (R09736, EC 2.1.1.163). Catalysed by demethylmenaquinone methyltransferase / 2-methoxy-6-polyprenyl-1,4-benzoquinol methylase: ubiE (JCR23_04965).

[Shikimate pathway, phosphoenolpyruvate + erythrose-4P => chorismate (module M00022, partly present)]
Step 1: Phosphoenolpyruvate + D-Erythrose 4-phosphate <=> 2-Dehydro-3-deoxy-D-arabino-heptonate 7-phosphate. Reaction R01826. No gene is listed for this step.
Step 2: 2-Dehydro-3-deoxy-D-arabino-heptonate 7-phosphate <=> 3-Dehydroquinate. 2-Dehydro-3-deoxy-D-arabino-heptonate 7-phosphate <=> 3-Dehydroquinate + Orthophosphate (R03083, EC 4.2.3.4). Catalysed by 3-dehydroquinate synthase: aroB (JCR23_01180).
Step 3: 3-Dehydroquinate <=> 3-Dehydroshikimate. 3-Dehydroquinate <=> 3-Dehydroshikimate + H2O (R03084, EC 4.2.1.10). Catalysed by 3-dehydroquinate dehydratase II: JCR23_12065.
Step 4: 3-Dehydroshikimate <=> Shikimate. Reaction R02413. No gene is listed for this step.
Step 5: Shikimate <=> Shikimate 3-phosphate. ATP + Shikimate <=> ADP + Shikimate 3-phosphate (R02412, EC 2.7.1.71). Catalysed by shikimate kinase: JCR23_15375.
Step 6: Shikimate 3-phosphate <=> 5-O-(1-Carboxyvinyl)-3-phosphoshikimate. Phosphoenolpyruvate + Shikimate 3-phosphate <=> Orthophosphate + 5-O-(1-Carboxyvinyl)-3-phosphoshikimate (R03460, EC 2.5.1.19). Catalysed by 3-phosphoshikimate 1-carboxyvinyltransferase: JCR23_09025.
Step 7: 5-O-(1-Carboxyvinyl)-3-phosphoshikimate <=> Chorismate. 5-O-(1-Carboxyvinyl)-3-phosphoshikimate <=> Chorismate + Orthophosphate (R01714, EC 4.2.3.5). Catalysed by chorismate synthase: aroC (JCR23_08175).

[C5 isoprenoid biosynthesis, mevalonate pathway (module M00095, partly present)]
Step 1: Acetyl-CoA <=> Acetoacetyl-CoA. 2 Acetyl-CoA <=> CoA + Acetoacetyl-CoA (R00238, EC 2.3.1.16, 2.3.1.9). Catalysed by acetyl-CoA C-acetyltransferase: JCR23_00335, JCR23_16245, JCR23_16260; acetyl-CoA acyltransferase: JCR23_00170.
Step 2: Acetoacetyl-CoA + Acetyl-CoA <=> (S)-3-Hydroxy-3-methylglutaryl-CoA. (S)-3-Hydroxy-3-methylglutaryl-CoA + CoA <=> Acetyl-CoA + H2O + Acetoacetyl-CoA (R01978, EC 2.3.3.10). Catalysed by hydroxymethylglutaryl-CoA synthase: JCR23_06710.
Step 3: (S)-3-Hydroxy-3-methylglutaryl-CoA <=> (R)-Mevalonate. Reaction R02082. No gene is listed for this step.
Step 4: (R)-Mevalonate <=> (R)-5-Phosphomevalonate. ATP + (R)-Mevalonate <=> ADP + (R)-5-Phosphomevalonate (R02245, EC 2.7.1.36). Catalysed by mevalonate kinase: JCR23_18155.
Step 5: (R)-5-Phosphomevalonate <=> (R)-5-Diphosphomevalonate. Reaction R03245. No gene is listed for this step.
Step 6: (R)-5-Diphosphomevalonate <=> Isopentenyl diphosphate. ATP + (R)-5-Diphosphomevalonate <=> ADP + Orthophosphate + Isopentenyl diphosphate + CO2 (R01121, EC 4.1.1.33). Catalysed by diphosphomevalonate decarboxylase: JCR23_06780.
Step 7: Isopentenyl diphosphate <=> Dimethylallyl diphosphate (R01123, EC 5.3.3.2). Catalysed by isopentenyl-diphosphate Delta-isomerase: idi (JCR23_18310).

[Pantothenate biosynthesis, valine/L-aspartate => pantothenate (module M00119, partly present)]
Step 1: L-Valine <=> 3-Methyl-2-oxobutanoic acid. Reaction R01214 (JCR23_18250), as in step 5 of module M00019.
Step 2: 3-Methyl-2-oxobutanoic acid <=> 2-Dehydropantoate. 5,10-Methylenetetrahydrofolate + 3-Methyl-2-oxobutanoic acid + H2O <=> Tetrahydrofolate + 2-Dehydropantoate (R01226, EC 2.1.2.11). Catalysed by 3-methyl-2-oxobutanoate hydroxymethyltransferase: panB (JCR23_11525).
Step 3: 2-Dehydropantoate <=> (R)-Pantoate. Reaction R02472. No gene is listed for this step.
Step 4: New starting compound: L-Aspartate <=> beta-Alanine. L-Aspartate <=> beta-Alanine + CO2 (R00489, EC 4.1.1.11). Catalysed by aspartate 1-decarboxylase: JCR23_07795.
Step 5: (R)-Pantoate + beta-Alanine <=> Pantothenate. ATP + (R)-Pantoate + beta-Alanine <=> AMP + Diphosphate + Pantothenate (R02473, EC 6.3.2.1). Catalysed by pantoate--beta-alanine ligase: JCR23_14880.

[Ornithine-ammonia cycle (module M00978, partly present)]
Step 1: Ammonia <=> L-Glutamine. ATP + L-Glutamate + Ammonia <=> ADP + Orthophosphate + L-Glutamine (R00253, EC 6.3.1.2). Catalysed by glutamine synthetase: JCR23_03525.
Step 2: L-Glutamine <=> Carbamoyl phosphate. 2 ATP + L-Glutamine + HCO3- + H2O <=> 2 ADP + Orthophosphate + L-Glutamate + Carbamoyl phosphate (R00575, EC 6.3.5.5). Catalysed by carbamoyl-phosphate synthase large subunit: carB (JCR23_18405); carbamoyl-phosphate synthase small subunit: carA (JCR23_18395).
Step 3: Carbamoyl phosphate <=> L-Citrulline. Reaction R01398. No gene is listed for this step.
Step 4: L-Citrulline <=> N-(L-Arginino)succinate. ATP + L-Citrulline + L-Aspartate <=> AMP + Diphosphate + N-(L-Arginino)succinate (R01954, EC 6.3.4.5). Catalysed by argininosuccinate synthase: JCR23_11540.
Step 5: N-(L-Arginino)succinate <=> L-Arginine. N-(L-Arginino)succinate <=> Fumarate + L-Arginine (R01086, EC 4.3.2.1). Catalysed by argininosuccinate lyase: argH (JCR23_11570).
Step 6: L-Arginine <=> CO2 + Ammonia. Reaction R13308. No gene is listed for this step.

[Phenylalanine biosynthesis, chorismate => phenylpyruvate => phenylalanine (module M00024, partly present)]
Step 1: Chorismate <=> Prephenate (R01715, EC 5.4.99.5). Catalysed by chorismate mutase: JCR23_18135.
Step 2: Prephenate <=> Phenylpyruvate. Prephenate <=> Phenylpyruvate + H2O + CO2 (R01373, EC 4.2.1.51). Catalysed by prephenate dehydratase: pheA (JCR23_18365).
Step 3: Phenylpyruvate <=> L-Phenylalanine. L-Phenylalanine + 2-Oxoglutarate <=> Phenylpyruvate + L-Glutamate (R00694, EC 2.6.1.1, 2.6.1.9). Catalysed by aspartate aminotransferase: JCR23_00410, JCR23_02230, JCR23_15115; histidinol-phosphate aminotransferase: hisC.

[Trehalose biosynthesis, D-glucose-1P => trehalose (module M00565, partly present)]
Step 1: D-Glucose 1-phosphate <=> ADP-glucose. ATP + D-Glucose 1-phosphate <=> Diphosphate + ADP-glucose (R00948, EC 2.7.7.27). Catalysed by glucose-1-phosphate adenylyltransferase: JCR23_17835.
Step 2: ADP-glucose <=> Amylose. ADP-glucose + Amylose <=> ADP + Amylose (R02421, EC 2.4.1.21). Catalysed by starch synthase: JCR23_14890, JCR23_17830.
Step 3: Amylose <=> Starch (R02110, EC 2.4.1.18). Catalysed by 1,4-alpha-glucan branching enzyme: glgB (JCR23_17825).
Step 4: Starch <=> Maltodextrin. Reaction R11261. No gene is listed for this step.
Step 5: Maltodextrin <=> 1-alpha-D-[(1->4)-alpha-D-Glucosyl](n-1)-alpha-D-glucopyranoside. Reaction R01824. No gene is listed for this step.
Step 6: 1-alpha-D-[(1->4)-alpha-D-Glucosyl](n-1)-alpha-D-glucopyranoside <=> alpha,alpha-Trehalose. Reaction R11256. No gene is listed for this step.

[Zeaxanthin biosynthesis, lycopene => beta-carotene => zeaxanthin (module M01045, partly present)]
Step 1: Lycopene <=> gamma-Carotene. Reaction R05341. No gene is listed for this step.
Step 2: gamma-Carotene <=> beta-Carotene. Reaction R03824. No gene is listed for this step.
Step 3: beta-Carotene <=> beta-Cryptoxanthin. beta-Carotene + 2 Reduced ferredoxin + H+ + Oxygen <=> beta-Cryptoxanthin + 2 Oxidized ferredoxin + H2O (R07558, EC 1.14.15.24). Catalysed by beta-carotene 3-hydroxylase: JCR23_05945.
Step 4: beta-Cryptoxanthin <=> Zeaxanthin. beta-Cryptoxanthin + 2 Reduced ferredoxin + H+ + Oxygen <=> Zeaxanthin + 2 Oxidized ferredoxin + H2O (R07559, EC 1.14.15.24). Catalysed by beta-carotene 3-hydroxylase: JCR23_05945.

[Further reactions]
* 3-Oxo-OPC8-CoA <=> OPC6-CoA. OPC6-CoA + Acetyl-CoA <=> CoA + 3-Oxo-OPC8-CoA (R07891, EC 2.3.1.16). Catalysed by acetyl-CoA acyltransferase: JCR23_00170.
* 3-Oxo-OPC6-CoA <=> OPC4-CoA. OPC4-CoA + Acetyl-CoA <=> CoA + 3-Oxo-OPC6-CoA (R07895, EC 2.3.1.16). Catalysed by acetyl-CoA acyltransferase: JCR23_00170.
* 3-Oxo-OPC4-CoA <=> (+)-7-Isojasmonic acid CoA. (+)-7-Isojasmonic acid CoA + Acetyl-CoA <=> CoA + 3-Oxo-OPC4-CoA (R07899, EC 2.3.1.16). Catalysed by acetyl-CoA acyltransferase: JCR23_00170.
* (S)-3-Hydroxy-3-methylglutaryl-CoA <=> (R)-Mevalonate. (R)-Mevalonate + CoA + 2 NAD+ <=> (S)-3-Hydroxy-3-methylglutaryl-CoA + 2 NADH + 2 H+ (R02081, EC 1.1.1.88). Catalysed by hydroxymethylglutaryl-CoA reductase: JCR23_15000.
* 2-Phosphoglycolate <=> Glycolate. 2-Phosphoglycolate + H2O <=> Glycolate + Orthophosphate (R01334, EC 3.1.3.18). Catalysed by phosphoglycolate phosphatase: JCR23_05925.
* Hydrogen peroxide <=> Oxygen. 2 Hydrogen peroxide <=> Oxygen + 2 H2O (R00009, EC 1.11.1.6). Catalysed by catalase: JCR23_11740.
* Glycine <=> L-Serine. 5,10-Methylenetetrahydrofolate + Glycine + H2O <=> Tetrahydrofolate + L-Serine (R00945, EC 2.1.2.1). Catalysed by glycine hydroxymethyltransferase: JCR23_14520.
* Glycine <=> Ammonia. Glycine + Tetrahydrofolate + NAD+ <=> 5,10-Methylenetetrahydrofolate + Ammonia + CO2 + NADH + H+ (R01221, EC 1.4.1.27). Catalysed by glycine cleavage system P protein (glycine dehydrogenase): gcvP (JCR23_02055); dihydrolipoyl dehydrogenase: lpdA (JCR23_01090), lpdA (JCR23_01805), lpdA (JCR23_16250); glycine cleavage system T protein (aminomethyltransferase): gcvT (JCR23_18305); glycine cleavage system H protein: gcvH (JCR23_13975).
* 2-Methoxy-6-all-trans-polyprenyl-1,4-benzoquinol <=> 5-Methoxy-2-methyl-3-(all-trans-polyprenyl)benzene-1,4-diol. S-Adenosyl-L-methionine + 2-Methoxy-6-all-trans-polyprenyl-1,4-benzoquinol <=> S-Adenosyl-L-homocysteine + 5-Methoxy-2-methyl-3-(all-trans-polyprenyl)benzene-1,4-diol (R09737, EC 2.1.1.201). Catalysed by demethylmenaquinone methyltransferase / 2-methoxy-6-polyprenyl-1,4-benzoquinol methylase: ubiE.
* 3,4-Dihydroxy-L-phenylalanine <=> 4,5-seco-Dopa. 3,4-Dihydroxy-L-phenylalanine + Oxygen <=> 4,5-seco-Dopa (R08836, EC 1.13.11.-). Catalysed by 4,5-DOPA dioxygenase extradiol: ygiD (JCR23_02965).
* D-Fructose 6-phosphate <=> D-Mannose 6-phosphate. D-Mannose 6-phosphate <=> D-Fructose 6-phosphate (R00772, EC 5.3.1.8). Catalysed by mannose-6-phosphate isomerase: JCR23_08035.
* D-Mannose 6-phosphate <=> D-Mannose 1-phosphate (R01818, EC 5.4.2.8). Catalysed by phosphomannomutase: glmM (JCR23_10220).
* D-Mannose 1-phosphate <=> GDP-mannose. GTP + D-Mannose 1-phosphate <=> Diphosphate + GDP-mannose (R00885, EC 2.7.7.13). Catalysed by mannose-1-phosphate guanylyltransferase: JCR23_09515.
* Anthraniloyl-CoA <=> 2-Methylquinolin-4-ol. Anthraniloyl-CoA + 2 Malonyl-CoA <=> 2-Methylquinolin-4-ol + 3 CO2 + 3 CoA (R12049, EC 2.3.1.-). Catalysed by acyl carrier protein: JCR23_08400, JCR23_14595, JCR23_14670, JCR23_14745.
